# Biosynthesis of secondary metabolites - Pseudomonas kribbensis (part 2 of 3)
KEGG pathway pke01110
Organism: Pseudomonas kribbensis (Prokaryotes > Bacteria > other Gammaproteobacteria > Pseudomonas)
The steps and any description are KEGG's general ones. This genome's genes are matched to them by orthology.
Only part of this genome's gene assignments is listed here.

Glyoxylate cycle (module M00012, partly present)
Step 3: cis-Aconitate <=> Isocitrate. Isocitrate <=> cis-Aconitate + H2O (R01900, EC 4.2.1.3). Catalysed by aconitate hydratase 2 / 2-methylisocitrate dehydratase: acnB; aconitate hydratase A / 2-methylisocitrate dehydratase: acnA.
Step 4: Isocitrate <=> Glyoxylate. Isocitrate <=> Succinate + Glyoxylate (R00479, EC 4.1.3.1). Catalysed by isocitrate/methylisocitrate lyase: DLD99_17995.
Step 5: Acetyl-CoA + Glyoxylate <=> (S)-Malate. (S)-Malate + CoA <=> Acetyl-CoA + H2O + Glyoxylate (R00472, EC 2.3.3.9). Catalysed by malate synthase: DLD99_26445.
Step 6: (S)-Malate <=> Oxaloacetate. Reaction R00342.

Trehalose biosynthesis, D-glucose-1P => trehalose (module M00565, partly present)
Step 1: D-Glucose 1-phosphate <=> ADP-glucose. Reaction R00948.
Step 2: ADP-glucose <=> Amylose. ADP-glucose + Amylose <=> ADP + Amylose (R02421, EC 2.4.1.21). Catalysed by starch synthase: DLD99_13375.
Step 3: Amylose <=> Starch (R02110, EC 2.4.1.18). Catalysed by 1,4-alpha-glucan branching enzyme: DLD99_13305.
Step 4: Starch <=> Maltodextrin. Starch + n H2O <=> (n+1) Maltodextrin (R11261, EC 3.2.1.68). Catalysed by isoamylase: glgX (DLD99_13350).
Step 5: Maltodextrin <=> 1-alpha-D-[(1->4)-alpha-D-Glucosyl](n-1)-alpha-D-glucopyranoside (R01824, EC 5.4.99.15). Catalysed by (1->4)-alpha-D-glucan 1-alpha-D-glucosylmutase: DLD99_13360.
Step 6: 1-alpha-D-[(1->4)-alpha-D-Glucosyl](n-1)-alpha-D-glucopyranoside <=> alpha,alpha-Trehalose. 1-alpha-D-[(1->4)-alpha-D-Glucosyl](n-1)-alpha-D-glucopyranoside + H2O <=> alpha,alpha-Trehalose + Maltodextrin (R11256, EC 3.2.1.141). Catalysed by maltooligosyltrehalose trehalohydrolase: treZ (DLD99_13370).

Ornithine-ammonia cycle (module M00978, partly present)
Step 1: Ammonia <=> L-Glutamine. ATP + L-Glutamate + Ammonia <=> ADP + Orthophosphate + L-Glutamine (R00253, EC 6.3.1.2). Catalysed by glutamine synthetase: glnA (DLD99_02020), DLD99_10935, DLD99_11275, DLD99_11355, DLD99_14890, DLD99_21345, DLD99_27505, DLD99_27515.
Step 2: L-Glutamine <=> Carbamoyl phosphate. 2 ATP + L-Glutamine + HCO3- + H2O <=> 2 ADP + Orthophosphate + L-Glutamate + Carbamoyl phosphate (R00575, EC 6.3.5.5). Catalysed by carbamoyl-phosphate synthase large subunit: carB (DLD99_04195), DLD99_20335; carbamoyl-phosphate synthase small subunit: DLD99_04190.
Step 3: Carbamoyl phosphate <=> L-Citrulline. Carbamoyl phosphate + L-Ornithine <=> Orthophosphate + L-Citrulline (R01398, EC 2.1.3.3). Catalysed by ornithine carbamoyltransferase: DLD99_22155, argF (DLD99_22865).
Step 4: L-Citrulline <=> N-(L-Arginino)succinate. ATP + L-Citrulline + L-Aspartate <=> AMP + Diphosphate + N-(L-Arginino)succinate (R01954, EC 6.3.4.5). Catalysed by argininosuccinate synthase: DLD99_22815.
Step 5: N-(L-Arginino)succinate <=> L-Arginine. N-(L-Arginino)succinate <=> Fumarate + L-Arginine (R01086, EC 4.3.2.1). Catalysed by argininosuccinate lyase: argH (DLD99_27900).
Step 6: L-Arginine <=> CO2 + Ammonia. Reaction R13308.

Pantothenate biosynthesis, valine/L-aspartate => pantothenate (module M00119, partly present)
Step 1: L-Valine <=> 3-Methyl-2-oxobutanoic acid. Reaction R01214 (DLD99_17450), as in step 5 of module M00019.
Step 2: 3-Methyl-2-oxobutanoic acid <=> 2-Dehydropantoate. 5,10-Methylenetetrahydrofolate + 3-Methyl-2-oxobutanoic acid + H2O <=> Tetrahydrofolate + 2-Dehydropantoate (R01226, EC 2.1.2.11). Catalysed by 3-methyl-2-oxobutanoate hydroxymethyltransferase: panB (DLD99_24480).
Step 3: 2-Dehydropantoate <=> (R)-Pantoate. (R)-Pantoate + NADP+ <=> 2-Dehydropantoate + NADPH + H+ (R02472, EC 1.1.1.169). Catalysed by 2-dehydropantoate 2-reductase: DLD99_20125, DLD99_22330.
Step 4: New starting compound: L-Aspartate <=> beta-Alanine. Reaction R00489.
Step 5: (R)-Pantoate + beta-Alanine <=> Pantothenate. ATP + (R)-Pantoate + beta-Alanine <=> AMP + Diphosphate + Pantothenate (R02473, EC 6.3.2.1). Catalysed by pantoate--beta-alanine ligase: DLD99_24485.

C10-C20 isoprenoid biosynthesis, bacteria (module M00364, partly present)
Step 1: Dimethylallyl diphosphate + Isopentenyl diphosphate <=> Geranyl diphosphate. Dimethylallyl diphosphate + Isopentenyl diphosphate <=> Diphosphate + Geranyl diphosphate (R01658, EC 2.5.1.1). Catalysed by geranylgeranyl diphosphate synthase, type II: DLD99_25500.
Step 2: Geranyl diphosphate + Isopentenyl diphosphate <=> trans,trans-Farnesyl diphosphate. Geranyl diphosphate + Isopentenyl diphosphate <=> Diphosphate + trans,trans-Farnesyl diphosphate (R02003, EC 2.5.1.10). Catalysed by geranylgeranyl diphosphate synthase, type II: DLD99_25500.
Step 3: trans,trans-Farnesyl diphosphate + Isopentenyl diphosphate <=> Geranylgeranyl diphosphate. trans,trans-Farnesyl diphosphate + Isopentenyl diphosphate <=> Diphosphate + Geranylgeranyl diphosphate (R02061, EC 2.5.1.29). Catalysed by geranylgeranyl diphosphate synthase, type II: DLD99_25500.

Further reactions
* 3-Oxo-OPC8-CoA <=> OPC6-CoA. OPC6-CoA + Acetyl-CoA <=> CoA + 3-Oxo-OPC8-CoA (R07891, EC 2.3.1.16). Catalysed by acetyl-CoA acyltransferase: DLD99_14605, DLD99_14775, fadA (DLD99_19370), DLD99_20530.
* 3-Oxo-OPC6-CoA <=> OPC4-CoA. OPC4-CoA + Acetyl-CoA <=> CoA + 3-Oxo-OPC6-CoA (R07895, EC 2.3.1.16). Catalysed by acetyl-CoA acyltransferase: DLD99_14605, DLD99_14775, fadA, DLD99_20530.
* 3-Oxo-OPC4-CoA <=> (+)-7-Isojasmonic acid CoA. (+)-7-Isojasmonic acid CoA + Acetyl-CoA <=> CoA + 3-Oxo-OPC4-CoA (R07899, EC 2.3.1.16). Catalysed by acetyl-CoA acyltransferase: DLD99_14605, DLD99_14775, fadA, DLD99_20530.
* Acetyl-CoA <=> Acetoacetyl-CoA. 2 Acetyl-CoA <=> CoA + Acetoacetyl-CoA (R00238, EC 2.3.1.16, 2.3.1.9). Catalysed by acetyl-CoA C-acetyltransferase: DLD99_03630, DLD99_09530, DLD99_11020, DLD99_15035; acetyl-CoA acyltransferase: DLD99_14605, DLD99_14775, fadA, DLD99_20530.
* trans-Anhydromevalonate 5-phosphate <=> Isopentenyl phosphate. trans-Anhydromevalonate 5-phosphate <=> Isopentenyl phosphate + CO2 (R12895, EC 4.1.1.126). Catalysed by flavin prenyltransferase: DLD99_17310, DLD99_25395.
* 1,4-Dihydroxy-2-naphthoyl-CoA <=> 1,4-Dihydroxy-2-naphthoate. 1,4-Dihydroxy-2-naphthoyl-CoA + H2O <=> 1,4-Dihydroxy-2-naphthoate + CoA (R07262, EC 3.1.2.28). Catalysed by 1,4-dihydroxy-2-naphthoyl-CoA hydrolase: DLD99_21075.
* 2-Phosphoglycolate <=> Glycolate. 2-Phosphoglycolate + H2O <=> Glycolate + Orthophosphate (R01334, EC 3.1.3.18). Catalysed by phosphoglycolate phosphatase: DLD99_00480, DLD99_20845, DLD99_26125.
* Glycolate + Oxygen <=> Glyoxylate + Hydrogen peroxide (R00475, EC 1.1.3.15). Catalysed by glycolate dehydrogenase FAD-linked subunit: DLD99_11775; glycolate dehydrogenase FAD-binding subunit: DLD99_11770; glycolate dehydrogenase iron-sulfur subunit: DLD99_11765.
* Hydrogen peroxide <=> Oxygen. 2 Hydrogen peroxide <=> Oxygen + 2 H2O (R00009, EC 1.11.1.6). Catalysed by catalase: DLD99_00345, DLD99_11995, DLD99_18335, DLD99_24875, DLD99_25750.
* Glycine <=> L-Serine. 5,10-Methylenetetrahydrofolate + Glycine + H2O <=> Tetrahydrofolate + L-Serine (R00945, EC 2.1.2.1). Catalysed by glycine hydroxymethyltransferase: glyA (DLD99_24830), glyA (DLD99_26570).
* Hydroxypyruvate <=> D-Glycerate. D-Glycerate + NAD+ <=> Hydroxypyruvate + NADH + H+ (R01388, EC 1.1.1.29, 1.1.1.81). Catalysed by glycerate dehydrogenase: DLD99_23920; glyoxylate/hydroxypyruvate/2-ketogluconate reductase: DLD99_05065; glyoxylate/hydroxypyruvate reductase: DLD99_19535.
* Hydroxypyruvate <=> D-Glycerate. D-Glycerate + NADP+ <=> Hydroxypyruvate + NADPH + H+ (R01392, EC 1.1.1.79, 1.1.1.81). Catalysed by glyoxylate/hydroxypyruvate/2-ketogluconate reductase: DLD99_05065; glyoxylate/hydroxypyruvate reductase: DLD99_19535.
* Glycine <=> Ammonia. Glycine + Tetrahydrofolate + NAD+ <=> 5,10-Methylenetetrahydrofolate + Ammonia + CO2 + NADH + H+ (R01221, EC 1.4.1.27). Catalysed by glycine cleavage system P protein (glycine dehydrogenase): gcvP (DLD99_22180), DLD99_27605; dihydrolipoyl dehydrogenase: lpdA (DLD99_08865), lpdA (DLD99_17445), lpdA (DLD99_28795); glycine cleavage system T protein (aminomethyltransferase): DLD99_22190, gcvT (DLD99_27620); glycine cleavage system H protein: gcvH (DLD99_22175), gcvH (DLD99_27615).
* Demethylmenaquinol <=> Menaquinol. Demethylmenaquinol + S-Adenosyl-L-methionine <=> Menaquinol + S-Adenosyl-L-homocysteine (R09736, EC 2.1.1.163). Catalysed by demethylmenaquinone methyltransferase / 2-methoxy-6-polyprenyl-1,4-benzoquinol methylase: DLD99_02235.
* D-Fructose 6-phosphate <=> D-Mannose 6-phosphate. D-Mannose 6-phosphate <=> D-Fructose 6-phosphate (R00772, EC 5.3.1.8). Catalysed by mannose-1-phosphate guanylyltransferase / mannose-6-phosphate isomerase: DLD99_05105, DLD99_28850.
* D-Mannose 6-phosphate <=> D-Mannose 1-phosphate (R01818, EC 5.4.2.8). Catalysed by phosphomannomutase / phosphoglucomutase: DLD99_28135.
* D-Mannose 1-phosphate <=> GDP-mannose. GTP + D-Mannose 1-phosphate <=> Diphosphate + GDP-mannose (R00885, EC 2.7.7.13). Catalysed by mannose-1-phosphate guanylyltransferase / mannose-6-phosphate isomerase: DLD99_05105, DLD99_28850.
* L-Galactose <=> L-Galactono-1,4-lactone. L-Galactose + NAD+ <=> L-Galactono-1,4-lactone + NADH + H+ (R07675, EC 1.1.1.122). Catalysed by D-threo-aldose 1-dehydrogenase: DLD99_17600.
* Anthraniloyl-CoA <=> 2-Methylquinolin-4-ol. Anthraniloyl-CoA + 2 Malonyl-CoA <=> 2-Methylquinolin-4-ol + 3 CO2 + 3 CoA (R12049, EC 2.3.1.-). Catalysed by acyl carrier protein: DLD99_02500.
* Indoleglycerol phosphate <=> Indole. Indoleglycerol phosphate <=> Indole + D-Glyceraldehyde 3-phosphate (R02340, EC 4.2.1.20). Catalysed by tryptophan synthase alpha chain: DLD99_00540; tryptophan synthase beta chain: trpB.
* L-Methionine <=> S-Adenosyl-L-methionine. Orthophosphate + Diphosphate + S-Adenosyl-L-methionine <=> ATP + L-Methionine + H2O (R00177, EC 2.5.1.6). Catalysed by S-adenosylmethionine synthetase: DLD99_26845.
* L-4-Hydroxyphenylglycine + L-Arginine + L-Serine <=> Nocardicin G. 5 ATP + 3 L-4-Hydroxyphenylglycine + L-Arginine + L-Serine + H2O <=> 5 AMP + 5 Diphosphate + Nocardicin G + L-4-Hydroxyphenylglycyl-L-arginine (R10880). Catalysed by MbtH protein: DLD99_12030, DLD99_19740.
* N6-Hydroxy-L-lysine <=> N6-Acetyl-N6-hydroxy-L-lysine. Acetyl-CoA + N6-Hydroxy-L-lysine <=> CoA + N6-Acetyl-N6-hydroxy-L-lysine (R03168, EC 2.3.1.102). Catalysed by acetyl CoA:N6-hydroxylysine acetyl transferase: DLD99_19805.
* L-Arogenate <=> L-Phenylalanine. L-Arogenate <=> L-Phenylalanine + H2O + CO2 (R00691, EC 4.2.1.51, 4.2.1.91). Catalysed by cyclohexadienyl dehydratase: DLD99_19065; chorismate mutase / prephenate dehydratase: DLD99_20430.
* 3-Dehydroshikimate <=> 3,4-Dihydroxybenzoate. 3-Dehydroshikimate <=> 3,4-Dihydroxybenzoate + H2O (R01627, EC 4.2.1.118). Catalysed by 3-dehydroshikimate dehydratase: DLD99_24970.
* L-Glutamate + L-Cysteine => gamma-L-Glutamyl-L-cysteine. ATP + L-Glutamate + L-Cysteine <=> ADP + Orthophosphate + gamma-L-Glutamyl-L-cysteine (R00894, EC 6.3.2.2). Catalysed by glutamate---cysteine ligase: DLD99_01320.
* trans,trans-Farnesyl diphosphate <=> di-trans,poly-cis-Undecaprenyl diphosphate. trans,trans-Farnesyl diphosphate + 8 Isopentenyl diphosphate <=> di-trans,poly-cis-Undecaprenyl diphosphate + 8 Diphosphate (R06447, EC 2.5.1.31). Catalysed by undecaprenyl diphosphate synthase: uppS (DLD99_06285).
* trans,trans-Farnesyl diphosphate <=> all-trans-Octaprenyl diphosphate. trans,trans-Farnesyl diphosphate + 5 Isopentenyl diphosphate <=> all-trans-Octaprenyl diphosphate + 5 Diphosphate (R09248, EC 2.5.1.90). Catalysed by octaprenyl-diphosphate synthase: DLD99_24750.
* Acyl-carrier protein + Malonyl-CoA <=> Malonyl-[acyl-carrier protein]. Malonyl-CoA + Acyl-carrier protein <=> CoA + Malonyl-[acyl-carrier protein] (R01626, EC 2.3.1.39). Catalysed by [acyl-carrier-protein] S-malonyltransferase: fabD (DLD99_20815).
* Acetyl-CoA <=> Malonyl-CoA. ATP + Acetyl-CoA + HCO3- <=> ADP + Orthophosphate + Malonyl-CoA (R00742, EC 6.4.1.2). Catalysed by acetyl-CoA carboxylase, biotin carboxylase subunit: accC (DLD99_03440), DLD99_12075; acetyl-CoA carboxylase carboxyl transferase subunit alpha: DLD99_06345; acetyl-CoA carboxylase carboxyl transferase subunit beta: DLD99_10335.
* Acetaldehyde <=> Acetate. Acetaldehyde + NAD+ + H2O <=> Acetate + NADH + H+ (R00710, EC 1.2.1.3). Catalysed by aldehyde dehydrogenase (NAD+): DLD99_12235.
* Acetate <=> Acetyl-CoA. ATP + Acetate + CoA <=> AMP + Diphosphate + Acetyl-CoA (R00235, EC 6.2.1.1). Catalysed by acetyl-CoA synthetase: DLD99_15045, acs (DLD99_21640), acs (DLD99_24495).
* Propanoyl-CoA + Acetyl-CoA <=> 2-Methylacetoacetyl-CoA. Propanoyl-CoA + Acetyl-CoA <=> CoA + 2-Methylacetoacetyl-CoA (R00927, EC 2.3.1.16). Catalysed by acetyl-CoA acyltransferase: DLD99_14605, DLD99_14775, fadA, DLD99_20530.
* cis-beta-D-Glucosyl-2-hydroxycinnamate <=> cis-2-Hydroxycinnamate. cis-beta-D-Glucosyl-2-hydroxycinnamate + H2O <=> cis-2-Hydroxycinnamate + D-Glucose (R04998, EC 3.2.1.21). Catalysed by beta-glucosidase: DLD99_07210.
* Malonyl-CoA <=> Dodecanoyl-[acyl-carrier protein]. Malonyl-CoA + Acetyl-CoA <=> Dodecanoyl-[acyl-carrier protein] (R11671). Catalysed by 3-oxoacyl-[acyl-carrier protein] reductase: DLD99_02420, DLD99_03625, DLD99_09605, fabG (DLD99_20810), DLD99_22760; enoyl-[acyl-carrier protein] reductase I: DLD99_11545; [acyl-carrier-protein] S-malonyltransferase: fabD.
* 4-Hydroxybenzoyl-CoA <=> 4-Hydroxybenzoate. 4-Hydroxybenzoyl-CoA + H2O <=> 4-Hydroxybenzoate + CoA (R01301, EC 3.1.2.23). Catalysed by 4-hydroxybenzoyl-CoA thioesterase: ybgC (DLD99_22255).
* L-Aspartate <=> Oxaloacetate. L-Aspartate + 2-Oxoglutarate <=> Oxaloacetate + L-Glutamate (R00355, EC 2.6.1.1). Catalysed by aspartate aminotransferase: DLD99_08235.
* Oxaloacetate <=> Phosphoenolpyruvate. ATP + Oxaloacetate <=> ADP + Phosphoenolpyruvate + CO2 (R00341, EC 4.1.1.49). Catalysed by phosphoenolpyruvate carboxykinase (ATP): DLD99_01370.
* Pyruvate <=> Phosphoenolpyruvate. ATP + Pyruvate + H2O <=> AMP + Phosphoenolpyruvate + Orthophosphate (R00199, EC 2.7.9.2). Catalysed by pyruvate, water dikinase: DLD99_09700.
* Pyruvate <=> Phosphoenolpyruvate. ATP + Pyruvate <=> ADP + Phosphoenolpyruvate (R00200, EC 2.7.1.40). Catalysed by pyruvate kinase: pyk (DLD99_08720), pyk (DLD99_22480).
* Pyruvate <=> Acetyl-CoA. Pyruvate + CoA + NAD+ <=> Acetyl-CoA + CO2 + NADH + H+ (R00209, EC 1.2.1.104). Catalysed by pyruvate dehydrogenase E1 component: aceE (DLD99_02620); dihydrolipoyl dehydrogenase: lpdA; pyruvate dehydrogenase E2 component (dihydrolipoyllysine-residue acetyltransferase): DLD99_02615.
* 4-Coumarate <=> 4-Hydroxystyrene. 4-Coumarate <=> 4-Hydroxystyrene + CO2 (R02952, EC 4.1.1.102). Catalysed by flavin prenyltransferase: DLD99_17310, DLD99_25395.
* Sinapyl alcohol <=> Syringyl lignin (R03919, EC 1.11.1.21). Catalysed by catalase-peroxidase: katG (DLD99_11680).
* Dopamine <=> 3,4-Dihydroxyphenylacetaldehyde. Dopamine + H2O + Oxygen <=> 3,4-Dihydroxyphenylacetaldehyde + Ammonia + Hydrogen peroxide (R04300, EC 1.4.3.4). Catalysed by monoamine oxidase: DLD99_26925.
* L-Tyrosine <=> 3,4-Dihydroxy-L-phenylalanine. L-Tyrosine + Oxygen <=> 3,4-Dihydroxy-L-phenylalanine + H2O (R00731, EC 1.14.18.1). Catalysed by tyrosinase: DLD99_17420.
* L-Tyrosine <=> 3-(4-Hydroxyphenyl)pyruvate. L-Tyrosine + 2-Oxoglutarate <=> 3-(4-Hydroxyphenyl)pyruvate + L-Glutamate (R00734, EC 2.6.1.1, 2.6.1.57, 2.6.1.9). Catalysed by aspartate aminotransferase: DLD99_08235; histidinol-phosphate aminotransferase: DLD99_04760, DLD99_20425; aromatic-amino-acid transaminase: DLD99_10210.
* Tyramine <=> Dopamine. Tyramine + Oxygen + NADH + H+ <=> Dopamine + NAD+ + H2O (R02383, EC 1.14.18.1). Catalysed by tyrosinase: DLD99_17420.
* Coniferyl alcohol <=> Guaiacyl lignin (R02596, EC 1.11.1.21). Catalysed by catalase-peroxidase: katG.
* 4-Coumaryl alcohol <=> p-Hydroxyphenyl lignin (R04007, EC 1.11.1.21). Catalysed by catalase-peroxidase: katG.
* Dimethylallyl diphosphate <=> tRNA containing 6-isopentenyladenosine. Dimethylallyl diphosphate + tRNA adenine <=> Diphosphate + tRNA containing 6-isopentenyladenosine (R01122, EC 2.5.1.75). Catalysed by tRNA dimethylallyltransferase: DLD99_02915.
* Dimethylallyl diphosphate <=> 1-Hydroxy-2-methyl-2-butenyl 4-diphosphate. Dimethylallyl diphosphate + 2 Oxidized ferredoxin + H2O <=> 1-Hydroxy-2-methyl-2-butenyl 4-diphosphate + 2 Reduced ferredoxin + 2 H+ (R08210, EC 1.17.7.4). Catalysed by 4-hydroxy-3-methylbut-2-en-1-yl diphosphate reductase: DLD99_24685.
* Menaquinone <=> Menaquinol. Menaquinone + H+ + NADH <=> Menaquinol + NAD+ (R02964, EC 1.6.5.2). Catalysed by NAD(P)H dehydrogenase (quinone): DLD99_17635; NAD(P)H dehydrogenase (quinone): DLD99_10650, DLD99_21205.
* 2,3-Dihydroxybenzoate <=> Enterochelin. 6 ATP + 3 2,3-Dihydroxybenzoate + 3 L-Serine <=> Enterochelin + 6 AMP + 6 Diphosphate (R07644, EC 6.3.2.14). Catalysed by enterobactin synthetase component D / holo-[acyl-carrier protein] synthase: DLD99_21270.
* Phylloquinol <=> Phylloquinone. Phylloquinone + NADH + H+ <=> Phylloquinol + NAD+ (R03816, EC 1.6.5.2). Catalysed by NAD(P)H dehydrogenase (quinone): DLD99_17635; NAD(P)H dehydrogenase (quinone): DLD99_10650, DLD99_21205.
* L-Valine <=> 3-Methyl-2-oxobutanoic acid. L-Valine + Pyruvate <=> 3-Methyl-2-oxobutanoic acid + L-Alanine (R01215, EC 2.6.1.66). Catalysed by alanine-synthesizing transaminase: DLD99_20010.
* L-Valine <=> 3-Methyl-2-oxobutanoic acid. L-Valine + H2O + NAD+ <=> 3-Methyl-2-oxobutanoic acid + Ammonia + NADH + H+ (R01434, EC 1.4.1.9). Catalysed by leucine dehydrogenase: DLD99_04975.
* L-Isoleucine <=> (S)-3-Methyl-2-oxopentanoic acid. L-Isoleucine + NAD+ + H2O <=> (S)-3-Methyl-2-oxopentanoic acid + Ammonia + NADH + H+ (R02196, EC 1.4.1.9). Catalysed by leucine dehydrogenase: DLD99_04975.
* 2-Oxoglutarate <=> Succinyl-CoA. 2-Oxoglutarate + CoA + NAD+ <=> Succinyl-CoA + CO2 + NADH + H+ (R08549, EC 1.2.1.105). Catalysed by 2-oxoglutarate dehydrogenase E1 component: DLD99_08855; dihydrolipoyl dehydrogenase: lpdA; 2-oxoglutarate dehydrogenase E2 component (dihydrolipoamide succinyltransferase): DLD99_08860.
* L-Glutamate <=> 2-Oxoglutarate. 2 L-Glutamate + NADP+ <=> L-Glutamine + 2-Oxoglutarate + NADPH + H+ (R00114, EC 1.4.1.13). Catalysed by glutamate synthase (NADPH) large chain: DLD99_02370; glutamate synthase (NADPH) small chain: DLD99_02375.
* L-Glutamate <=> L-Glutamyl 5-phosphate. ATP + L-Glutamate <=> ADP + L-Glutamyl 5-phosphate (R00239, EC 2.7.2.11). Catalysed by glutamate 5-kinase: DLD99_24730.
* L-Glutamate <=> N-Acetyl-L-glutamate. Acetyl-CoA + L-Glutamate <=> CoA + N-Acetyl-L-glutamate (R00259, EC 2.3.1.1). Catalysed by glutamate N-acetyltransferase / amino-acid N-acetyltransferase: argJ (DLD99_22355); amino-acid N-acetyltransferase: argA (DLD99_27570).
* N-Acetyl-L-glutamate <=> N-Acetyl-L-glutamate 5-phosphate. ATP + N-Acetyl-L-glutamate <=> ADP + N-Acetyl-L-glutamate 5-phosphate (R02649, EC 2.7.2.8). Catalysed by acetylglutamate kinase: argB (DLD99_28140).
* L-Glutamate + L-Aspartate 4-semialdehyde <=> 2-Oxoglutarate + L-2,4-Diaminobutanoate (R06977, EC 2.6.1.76). Catalysed by diaminobutyrate-2-oxoglutarate transaminase: DLD99_19745.
* Uroporphyrinogen I <=> Coproporphyrinogen I. Uroporphyrinogen I <=> Coproporphyrinogen I + 4 CO2 (R04972, EC 4.1.1.37). Catalysed by uroporphyrinogen decarboxylase: DLD99_02385.
* Protoporphyrin <=> Magnesium protoporphyrin. ATP + Protoporphyrin + Magnesium cation + H2O <=> ADP + Orthophosphate + Magnesium protoporphyrin + 2 H+ (R03877, EC 6.6.1.1). Catalysed by magnesium chelatase subunit I: DLD99_15655.
* Heme <=> Heme O. Heme + H2O + trans,trans-Farnesyl diphosphate <=> Heme O + Diphosphate (R07411, EC 2.5.1.141). Catalysed by heme o synthase: DLD99_00370, DLD99_23575.
* Heme O <=> Heme A. Heme O + H2O + 2 Acceptor <=> Heme A + 2 Reduced acceptor (R07412, EC 1.17.99.9). Catalysed by heme a synthase: DLD99_00375.
* Heme <=> Biliverdin-IX-delta. Heme + 3 Reduced acceptor + 3 Oxygen <=> Biliverdin-IX-delta + CO + Fe2+ + 3 Acceptor + 3 H2O (R11816, EC 1.14.99.58). Catalysed by heme oxygenase (biliverdin-IX-beta and delta-forming): DLD99_22110; heme oxygenase (biliverdin-IX-beta and delta-forming): DLD99_22755.
* 3-Phospho-D-glycerate <=> 3-Phospho-D-glyceroyl phosphate. ATP + 3-Phospho-D-glycerate <=> ADP + 3-Phospho-D-glyceroyl phosphate (R01512, EC 2.7.2.3). Catalysed by phosphoglycerate kinase: pgk (DLD99_26825).
* 3-Phospho-D-glycerate <=> 3-Phosphonooxypyruvate. 3-Phospho-D-glycerate + NAD+ <=> 3-Phosphonooxypyruvate + NADH + H+ (R01513, EC 1.1.1.95). Catalysed by D-3-phosphoglycerate dehydrogenase / 2-oxoglutarate reductase: DLD99_27420.
* Glycine <=> Hydrogen cyanide. Glycine + 2 Acceptor <=> Hydrogen cyanide + CO2 + 2 Reduced acceptor (R05704, EC 1.4.99.5). Catalysed by hydrogen cyanide synthase HcnA: DLD99_17565; hydrogen cyanide synthase HcnB: DLD99_17560; hydrogen cyanide synthase HcnC: DLD99_17555.
* L-Serine <=> Pyruvate. L-Serine <=> Pyruvate + Ammonia (R00220, EC 4.3.1.17, 4.3.1.19). Catalysed by L-serine dehydratase: DLD99_05000, DLD99_22185, DLD99_26695; threonine dehydratase: DLD99_11795, ilvA (DLD99_13770), ilvA (DLD99_27390); L-serine/L-threonine ammonia-lyase: DLD99_17610.
* L-Serine <=> O-Phospho-L-serine. O-Phospho-L-serine + H2O <=> L-Serine + Orthophosphate (R00582, EC 3.1.3.3). Catalysed by phosphoserine phosphatase: serB (DLD99_02835); phosphoserine / homoserine phosphotransferase: thrH.
* O-Phospho-L-serine <=> 3-Phosphonooxypyruvate. O-Phospho-L-serine + 2-Oxoglutarate <=> 3-Phosphonooxypyruvate + L-Glutamate (R04173, EC 2.6.1.52). Catalysed by phosphoserine aminotransferase: DLD99_20435.
* L-Serine <=> L-Cysteine. L-Serine + Hydrogen sulfide <=> L-Cysteine + H2O (R00891, EC 4.2.1.22). Catalysed by cystathionine beta-synthase: DLD99_12390, DLD99_16410.
* L-Serine <=> L-Cystathionine. L-Serine + L-Homocysteine <=> L-Cystathionine + H2O (R01290, EC 4.2.1.22). Catalysed by cystathionine beta-synthase: DLD99_12390, DLD99_16410.
* L-Cystathionine <=> L-Cysteine. L-Cystathionine + H2O <=> L-Cysteine + Ammonia + 2-Oxobutanoate (R01001, EC 4.4.1.1). Catalysed by cystathionine gamma-lyase: DLD99_16415.
* L-Cystathionine <=> L-Homocysteine. L-Cystathionine + H2O <=> L-Homocysteine + Ammonia + Pyruvate (R01286, EC 4.4.1.13). Catalysed by cysteine-S-conjugate beta-lyase: DLD99_14110.
* L-Homocysteine <=> L-Methionine. 5-Methyltetrahydrofolate + L-Homocysteine <=> Tetrahydrofolate + L-Methionine (R00946, EC 2.1.1.13). Catalysed by 5-methyltetrahydrofolate--homocysteine methyltransferase: DLD99_15705.
* 2-(2'-Methylthio)ethylmalic acid <=> 3-(2'-Methylthio)ethylmalic acid (R08620, EC 4.2.1.170). Catalysed by 3-isopropylmalate/(R)-2-methylmalate dehydratase large subunit: leuC.
* 2-Oxo-5-methylthiopentanoic acid <=> Homomethionine. 2-Oxo-5-methylthiopentanoic acid + L-Amino acid <=> Homomethionine + 2-Oxo acid (R08622, EC 2.6.1.-). Catalysed by branched-chain amino acid aminotransferase: DLD99_17450.
* L-Homocysteine <=> L-Methionine. 5-Methyltetrahydropteroyltri-L-glutamate + L-Homocysteine <=> Tetrahydropteroyltri-L-glutamate + L-Methionine (R04405, EC 2.1.1.14). Catalysed by 5-methyltetrahydropteroyltriglutamate--homocysteine methyltransferase: DLD99_23055.
* D-Glycerate <=> 2-Phospho-D-glycerate. D-Glycerate + ATP <=> 2-Phospho-D-glycerate + ADP (R08572, EC 2.7.1.165). Catalysed by glycerate 2-kinase: DLD99_15215; glycerate 2-kinase: DLD99_08725.
* 2-Phospho-D-glycerate <=> Phosphoenolpyruvate. 2-Phospho-D-glycerate <=> Phosphoenolpyruvate + H2O (R00658, EC 4.2.1.11). Catalysed by enolase 1/2/3: DLD99_06365.
* 2-Phospho-D-glycerate <=> 3-Phospho-D-glycerate (R01518, EC 5.4.2.12). Catalysed by 2,3-bisphosphoglycerate-independent phosphoglycerate mutase: DLD99_01970.
* Ammonia <=> Carbamoyl phosphate. ATP + Ammonia + HCO3- <=> ADP + Carbamoyl phosphate + H2O (R00150, EC 2.7.2.2). Catalysed by carbamate kinase: arcC (DLD99_22160).
* Ammonia <=> L-Glutamine. L-Glutamine + H2O <=> L-Glutamate + Ammonia (R00256, EC 3.5.1.2, 3.5.1.38, 6.3.5.5). Catalysed by glutaminase: DLD99_17015; carbamoyl-phosphate synthase large subunit: carB, DLD99_20335; carbamoyl-phosphate synthase small subunit: DLD99_04190; glutamin-(asparagin-)ase: DLD99_10450.
* L-Proline <=> (S)-1-Pyrroline-5-carboxylate. L-Proline + NAD+ <=> (S)-1-Pyrroline-5-carboxylate + NADH + H+ (R01248, EC 1.5.1.2). Catalysed by pyrroline-5-carboxylate reductase: DLD99_27090.
* L-Proline <=> (S)-1-Pyrroline-5-carboxylate. L-Proline + NADP+ <=> (S)-1-Pyrroline-5-carboxylate + NADPH + H+ (R01251, EC 1.5.1.2). Catalysed by pyrroline-5-carboxylate reductase: DLD99_27090.
* L-Proline <=> (S)-1-Pyrroline-5-carboxylate. L-Proline + Quinone <=> (S)-1-Pyrroline-5-carboxylate + Hydroquinone (R01253, EC 1.5.5.2). Catalysed by RHH-type transcriptional regulator, proline utilization regulon repressor / proline dehydrogenase / delta 1-pyrroline-5-carboxylate dehydrogenase: putA (DLD99_02565).
* ATP + Glycerol <=> ADP + sn-Glycerol 3-phosphate (R00847, EC 2.7.1.30). Catalysed by glycerol kinase: glpK (DLD99_22890).
* Links D-Glyceraldehyde and D-Glycerate. D-Glyceraldehyde + NAD+ + H2O <=> D-Glycerate + NADH + H+ (R01752, EC 1.2.1.3). Catalysed by aldehyde dehydrogenase (NAD+): DLD99_12235.
* Links Triacylglycerol and 1,2-Diacyl-sn-glycerol. Triacylglycerol + H2O <=> 1,2-Diacyl-sn-glycerol + Fatty acid (R02250, EC 3.1.1.3). Catalysed by triacylglycerol lipase: DLD99_03195, DLD99_15495.
* CDP-diacylglycerol <=> Phosphatidylserine. CDP-diacylglycerol + L-Serine <=> CMP + Phosphatidylserine (R01800, EC 2.7.8.8). Catalysed by CDP-diacylglycerol---serine O-phosphatidyltransferase: DLD99_15075; CDP-diacylglycerol---serine O-phosphatidyltransferase: pssA (DLD99_24345).
* Phosphatidylserine <=> Phosphatidylethanolamine. Phosphatidylserine <=> Phosphatidylethanolamine + CO2 (R02055, EC 4.1.1.65). Catalysed by phosphatidylserine decarboxylase: psd (DLD99_02850).
* Phosphatidate <=> CDP-diacylglycerol. CTP + Phosphatidate <=> Diphosphate + CDP-diacylglycerol (R01799, EC 2.7.7.41). Catalysed by phosphatidate cytidylyltransferase: DLD99_06290.
* CDP-diacylglycerol <=> Phosphatidylcholine. CDP-diacylglycerol + Choline <=> CMP + Phosphatidylcholine (R05794, EC 2.7.8.24). Catalysed by phosphatidylcholine synthase: DLD99_11100.
* Phosphatidate <=> 1-Acyl-sn-glycerol 3-phosphate. Phosphatidate + CoA <=> 1-Acyl-sn-glycerol 3-phosphate + Acyl-CoA (R02241, EC 2.3.1.51). Catalysed by 1-acyl-sn-glycerol-3-phosphate acyltransferase: DLD99_00035, DLD99_09550.
* Phosphatidylcholine <=> 1,2-Diacyl-sn-glycerol. Phosphatidylcholine + H2O <=> 1,2-Diacyl-sn-glycerol + Choline phosphate (R01312, EC 3.1.4.3). Catalysed by phospholipase C: DLD99_17530.
* 1,2-Diacyl-sn-glycerol <=> Phosphatidate. ATP + 1,2-Diacyl-sn-glycerol <=> ADP + Phosphatidate (R02240, EC 2.7.1.107). Catalysed by diacylglycerol kinase (ATP): DLD99_06650.
* Phosphatidylethanolamine <=> 1,2-Diacyl-sn-glycerol. Phosphatidylethanolamine + H2O <=> 1,2-Diacyl-sn-glycerol + Ethanolamine phosphate (R02052, EC 3.1.4.3). Catalysed by phospholipase C: DLD99_17530.
